Path2Models BMID000000142180: Nicotinate and nicotinamide metabolism
Organism: Lactobacillus casei W56
9 reactions and 6 genes.
The model assigns no subsystems; reactions are grouped by the KEGG pathway of their KEGG reaction, so a group may be only a fragment of its pathway. Arrows are two-way because the pipeline did not curate directions.

- H(+) + nicotinate + alpha-D-ribose 1-phosphate(2-) <=> beta-D-ribosylnicotinate + phosphate in the intracellular. Nicotinate D-ribonucleoside:orthophosphate ribosyltransferase (EC 2.4.2.1), encoded by BN194_02810.
- H(+) + nicotinate + 5-phosphoribosyl diphosphate <=> diphosphate(3-) + nicotinate beta-D-ribonucleotide in the intracellular. Nicotinate D-ribonucleotide:diphosphate phosphoribosyltransferase (EC 2.4.2.11), encoded by BN194_19860 or BN194_29110.
- H(+) + nicotinate beta-D-ribonucleotide + ATP <=> diphosphate(3-) + deamido-NAD(2-) in the intracellular. ATP:nicotinamide-nucleotide adenylyltransferase (EC 2.7.7.1, 2.7.7.18), encoded by BN194_18730.
- H(+) + diphosphate(3-) + AMP + NAD(+) <=> NH4(+) + ATP + deamido-NAD(2-) in the intracellular. deamido-NAD+:ammonia ligase (AMP-forming) (EC 6.3.1.5, 6.3.5.1), encoded by BN194_19840.
- H2O + ATP + deamido-NAD(2-) + L-glutamine zwitterion <=> H(+) + diphosphate(3-) + AMP + NAD(+) + L-glutamate in the intracellular. Deamido-NAD+:L-glutamine amido-ligase (AMP-forming) (EC 6.3.1.5, 6.3.5.1), encoded by BN194_19840.
- H(+) + ATP + beta-nicotinamide D-ribonucleotide <=> diphosphate(3-) + NAD(+) in the intracellular. ATP:nicotinamide-nucleotide adenylyltransferase (EC 2.7.7.1, 2.7.7.18), encoded by BN194_18730.
- H(+) + NADP(+) + ADP <=> ATP + NAD(+) in the intracellular. ATP:NAD+ 2'-phosphotransferase (EC 2.7.1.23), encoded by BN194_09880.
- NADPH + NAD(+) <=> NADH(2-) + NADP(+) in the intracellular. NADPH:NAD+ oxidoreductase (EC 1.6.1.1, 1.6.1.2), encoded by BN194_09880.
- H(+) + nicotinamide + alpha-D-ribose 1-phosphate(2-) <=> beta-nicotinamide D-riboside + phosphate in the intracellular. N-Ribosylnicotinamide:orthophosphate ribosyltransferase (EC 2.4.2.1), encoded by BN194_02810.